Organism: Mus musculus
Category: Metabolite Pathway / Metabolic

Description
A triglyceride (TG, triacylglycerol, TAG, or triacylglyceride) is an ester derived from glycerol and three fatty acids. Triglycerides are the main constituents of body fat in humans and other animals, as well as vegetable fat. They are also present in the blood to enable the bidirectional transference of adipose fat and blood glucose from the liver, and are a major component of human skin oils (Wikipedia). De novo biosynthesis of triglycerides is also known as the phosphatidic acid pathway, and it is mainly associated with the liver and adipose tissue. All membrane-localized enzymes are coloured dark green in the image. First, dihydroxyacetone phosphate (or glycerone phosphate) from glycolysis is used by the cytosolic enzyme glycerol-3-phosphate dehydrogenase [NAD(+)] to synthesize sn-glycerol 3-phosphate. Second, the mitochondrial outer membrane enzyme glycerol-3-phosphate acyltransferase esterifies an acyl-group to the sn-1 position of sn-glycerol 3-phosphate to form 1-acyl-sn-glycerol 3-phosphate (lysophosphatidic acid or LPA). The next three steps are localized to the endoplasmic reticulum membrane. The enzyme 1-acyl-sn-glycerol-3-phosphate acyltransferase converts LPA into phosphatidic acid (1,2-diacyl-sn-glycerol 3-phosphate) by esterifying an acyl-group to the sn-2 position of the glycerol backbone. Next, magnesium-dependent phosphatidate phosphatase catalyzes the conversion of phosphatidic acid into diacylglycerol. Last, the enzyme diacylglycerol O-acyltransferase synthesizes triacylglycerol from diacylglycerol and a fatty acyl-CoA.

Reactions and transport
1. NADH + Dihydroxyacetone phosphate + Hydrogen Ion => NAD + Glycerol 3-phosphate; catalysed by Glycerol-3-phosphate dehydrogenase [NAD(+)], cytoplasmic (Gpd1)
2. Eicosatetraenoyl-CoA + Glycerol 3-phosphate => Coenzyme A + LPA(20:4(8Z,11Z,14Z,17Z)/0:0); catalysed by Glycerol-3-phosphate acyltransferase 1, mitochondrial (Gpam)
3. Transport: LPA(20:4(8Z,11Z,14Z,17Z)/0:0) [Mitochondrial Outer Membrane] => LPA(20:4(8Z,11Z,14Z,17Z)/0:0) [Endoplasmic Reticulum Membrane]
4. LPA(20:4(8Z,11Z,14Z,17Z)/0:0) + Erucoyl-CoA => Coenzyme A + PA(20:4(8Z,11Z,14Z,17Z)/22:1(13Z)); catalysed by 1-acyl-sn-glycerol-3-phosphate acyltransferase beta (Agpat2)
5. Water + PA(20:4(8Z,11Z,14Z,17Z)/22:1(13Z)) => Phosphate + DG(20:4(8Z,11Z,14Z,17Z)/22:1(13Z)/0:0); catalysed by Phosphatidate phosphatase LPIN1 (Lpin1)
6. Osbondoyl-CoA + DG(20:4(8Z,11Z,14Z,17Z)/22:1(13Z)/0:0) => Coenzyme A + TG(20:4(8Z,11Z,14Z,17Z)/22:1(13Z)/22:5(4Z,7Z,10Z,13Z,16Z)); catalysed by Diacylglycerol O-acyltransferase 1 (Dgat1)

Linked pathways
Glycolysis via Dihydroxyacetone phosphate

Proteins
Diacylglycerol O-acyltransferase 1 (Dgat1, Q9Z2A7); Glycerol-3-phosphate acyltransferase 1, mitochondrial (Gpam, Q61586); Phosphatidate phosphatase LPIN1 (Lpin1, Q91ZP3); 1-acyl-sn-glycerol-3-phosphate acyltransferase beta (Agpat2, Q8K3K7); Glycerol-3-phosphate dehydrogenase [NAD(+)], cytoplasmic (Gpd1, P13707)

Metabolites
Coenzyme A; DG(20:4(8Z,11Z,14Z,17Z)/22:1(13Z)/0:0); Dihydroxyacetone phosphate; Eicosatetraenoyl-CoA; Erucoyl-CoA; Glycerol 3-phosphate; Hydrogen Ion; LPA(20:4(8Z,11Z,14Z,17Z)/0:0); NAD; NADH; Osbondoyl-CoA; PA(20:4(8Z,11Z,14Z,17Z)/22:1(13Z)); Phosphate; TG(20:4(8Z,11Z,14Z,17Z)/22:1(13Z)/22:5(4Z,7Z,10Z,13Z,16Z)); Water

References
PMID 8944226, PMID 3027100, PMID 3755721, PMID 3015943, PMID 11792863, PMID 11138012, PMID 16141072

Pathway: De Novo Triacylglycerol Biosynthesis TG(20:4(8Z,11Z,14Z,17Z)/22:1(13Z)/22:5(4Z,7Z,10Z,13Z,16Z)) (SMP0068151, PW069161)